AGORA2 Lactobacillus paracasei subsp paracasei Lpp226: Aminobenzoate degradation
Organism: Lactobacillus paracasei subsp paracasei Lpp226
3 reactions and 2 genes.
Reactions are grouped by the subsystem they have in other AGORA2 strains.

- 4-Hydroxy-benzyl alcohol + NAD+ <-> 4-Hydroxybenzaldehyde (iJN746) + H+ + NADH in the cytoplasm. 4-hydroxy-benzyl-alcohol dehydrogenase, no gene assigned. MetaNetX MNXR80803.
- 4-Hydroxybenzaldehyde (iJN746) + H2O + NADP+ -> 4-hydroxybenzoate + 2 H+ + NADPH in the cytoplasm. 4 Hydroxybenzaldehyde NADP oxidoreductase, no gene assigned. MetaNetX MNXR10055.
- 4-nitrophenyl phosphate(2-) + H2O -> H+ + phosphate + 4-Hydroxynitrobenzene, p-Nitrophenol in the cytoplasm. 4-Nitrophenyl phosphate phosphohydrolase (EC 3.1.3.1, 3.1.3.2, 3.1.3.41), encoded by WP_012491422.1 or WP_003562974.1. MetaNetX MNXR6332.

Genes: WP_012491422.1, WP_003562974.1